Metabolic pathways - Orcinus orca (killer whale) (part 8 of 15)
KEGG pathway oor01100
Organism: Orcinus orca (killer whale) (Eukaryotes > Animals > Mammals > Artiodactyla)
The steps and any description are KEGG's general ones. This genome's genes are matched to them by orthology.

## Further reactions
(Glc)3 (GlcNAc)2 (Man)9 (PP-Dol)1 + Protein asparagine <=> Dolichyl diphosphate + (Glc)3 (GlcNAc)2 (Man)9 (Asn)1. Protein asparagine + G00008 <=> Dolichyl diphosphate + G00009 (R05976, EC 2.4.99.18). Catalysed by dolichyl-diphosphooligosaccharide---protein glycosyltransferase subunit 4: OST4 (101270199), 105747907; dolichyl-diphosphooligosaccharide---protein glycosyltransferase: STT3A (101269582), STT3B (101289840); dolichyl-diphosphooligosaccharide---protein glycosyltransferase subunit 1 (ribophorin I): RPN1 (101283135); dolichyl-diphosphooligosaccharide---protein glycosyltransferase subunit 2 (ribophorin II): RPN2 (101273868); dolichyl-diphosphooligosaccharide---protein glycosyltransferase subunit DAD1/OST2: DAD1 (101286583); dolichyl-diphosphooligosaccharide---protein glycosyltransferase subunit DDOST/WBP1: DDOST (101287900).
ADP + Orthophosphate <=> ATP + H2O. ATP + H2O <=> ADP + Orthophosphate (R00086, EC 3.6.1.15, 3.6.1.5, 3.6.1.-). Catalysed by adenosinetriphosphatase: ENTPD2 (101275661); apyrase: ENTPD1 (101284487), ENTPD3 (101288931); nucleoside-triphosphatase: NTPCR (101284531).
Malonyl-[acyl-carrier protein] + Hexadecanoyl-[acp] <=> 3-Oxostearoyl-[acp]. Hexadecanoyl-[acp] + Malonyl-[acyl-carrier protein] <=> 3-Oxostearoyl-[acp] + Acyl-carrier protein + CO2 (R07762, EC 2.3.1.179, 2.3.1.199). Catalysed by 3-oxoacyl-[acyl-carrier-protein] synthase II: OXSM; elongation of very long chain fatty acids protein 6: ELOVL6 (101282143).
Tetradecanoyl-[acp] <=> Tetradecanoic acid. Tetradecanoyl-[acp] + H2O <=> Acyl-carrier protein + Tetradecanoic acid (R08159, EC 3.1.2.14). Catalysed by fatty acid synthase, animal type: FASN.
Hexadecanoyl-[acp] <=> Hexadecanoic acid. Hexadecanoyl-[acp] + H2O <=> Acyl-carrier protein + Hexadecanoic acid (R01706, EC 2.3.1.85). Catalysed by fatty acid synthase, animal type: FASN.
Hexadecanoic acid <=> Palmitoyl-CoA. Palmitoyl-CoA + H2O <=> CoA + Hexadecanoic acid (R01274, EC 3.1.2.2, 3.1.2.22). Catalysed by acyl-coenzyme A thioesterase 1/2/4: 101276207, ACOT4 (101276466); palmitoyl-protein thioesterase: PPT2 (101277496), PPT1 (101283893); acyl-coenzyme A thioesterase 7: ACOT7 (101269957).
Palmitoyl-CoA + Retinol <=> CoA + Retinyl palmitate (R02367, EC 2.3.1.76). Catalysed by diacylglycerol O-acyltransferase 1: DGAT1; diacylglycerol O-acyltransferase 2-like protein 4: AWAT2 (101282586).
Links Retinyl palmitate and Hexadecanoic acid + Retinol. Retinyl palmitate + H2O <=> Retinol + Hexadecanoic acid (R02368, EC 3.1.1.-). Catalysed by patatin-like phospholipase domain-containing protein 4: PNPLA4 (101285577).
Retinol <=> Retinal. Retinol + NAD+ <=> Retinal + NADH + H+ (R02124, EC 1.1.1.1, 1.1.1.105). Catalysed by S-(hydroxymethyl)glutathione dehydrogenase / alcohol dehydrogenase: 101275557, 101282535; retinol dehydrogenase / 3alpha-hydroxysteroid dehydrogenase: DHRS9; retinol dehydrogenase 16: 101287233; 17beta-estradiol 17-dehydrogenase / all-trans-retinol dehydrogenase (NAD+) / 3alpha(17beta)-hydroxysteroid dehydrogenase (NAD+): HSD17B6; alcohol dehydrogenase 1/7: 101275805; alcohol dehydrogenase 4: ADH4 (101283373); all-trans-retinol dehydrogenase (NAD+): SDR16C5 (101278906); dehydrogenase/reductase SDR family member 7C: DHRS7C (101274172).
Retinal <=> beta-Carotene. beta-Carotene + Oxygen <=> 2 Retinal (R00032, EC 1.13.11.63). Catalysed by beta-carotene 15,15'-dioxygenase: BCO1 (101285979).
Retinal <=> Retinoate. Retinal + NAD+ + H2O <=> Retinoate + NADH + H+ (R02123, EC 1.2.1.36). Catalysed by retinal dehydrogenase: ALDH1A1 (101271446), ALDH1A2 (101274847), ALDH1A3 (101279390).
Retinoate <=> all-trans-4-Hydroxyretinoic acid. Retinoate + [Reduced NADPH---hemoprotein reductase] + Oxygen <=> all-trans-4-Hydroxyretinoic acid + [Oxidized NADPH---hemoprotein reductase] + H2O (R08392, EC 1.14.14.1, 1.14.14.-). Catalysed by cytochrome P450 family 1 subfamily A1: 101287158; cytochrome P450 family 1 subfamily A2: 101287407; cytochrome P450 family 2 subfamily C: 101280390, 101281073; cytochrome P450 family 2 subfamily S1: 101288056; cytochrome P450 family 2 subfamily W1: 101287886; cytochrome P450 family 3 subfamily A: 117200989; cytochrome P450 family 26 subfamily A: 101277533; cytochrome P450 family 26 subfamily B: 101286392; cytochrome P450 family 26 subfamily C: 101277292.
Retinal <=> Retinoate. Retinal + Oxygen + H2O <=> Retinoate + Hydrogen peroxide (R02125, EC 1.2.3.1). Catalysed by aldehyde oxidase: AOX1 (101285123).
Links Retinol and Retinyl ester. Acyl-CoA + Retinol <=> CoA + Retinyl ester (R02366, EC 2.3.1.76). Catalysed by diacylglycerol O-acyltransferase 1: DGAT1; diacylglycerol O-acyltransferase 2-like protein 4: AWAT2.
Links Retinyl ester and 11-cis-Retinol. Retinyl ester + H2O <=> 11-cis-Retinol + Fatty acid (R08388, EC 3.1.1.64). Catalysed by retinoid isomerohydrolase / lutein isomerase: RPE65 (101280600).
11-cis-Retinol <=> 11-cis-Retinyl palmitate. Palmitoyl-CoA + 11-cis-Retinol <=> CoA + 11-cis-Retinyl palmitate (R08381, EC 2.3.1.76). Catalysed by diacylglycerol O-acyltransferase 1: DGAT1.
11-cis-Retinol <=> 11-cis-Retinyl palmitate. Palmitoylphosphatidylcholine + 11-cis-Retinol <=> 11-cis-Retinyl palmitate + 2-Acyl-sn-glycero-3-phosphocholine (R08389, EC 2.3.1.135). Catalysed by phosphatidylcholine-retinol O-acyltransferase: LRAT (101278519).
Retinol <=> Retinal. Retinol + NADP+ <=> Retinal + NADPH + H+ (R08379, EC 1.1.1.300, 1.1.1.-). Catalysed by short-chain dehydrogenase/reductase 3: DHRS3 (101290385); dehydrogenase/reductase SDR family member 4: 101275895; retinol dehydrogenase 8: RDH8 (101274199); retinol dehydrogenase 10: RDH10 (101270240); retinol dehydrogenase 11: RDH11 (101283025); retinol dehydrogenase 12: RDH12 (101283442); retinol dehydrogenase 13: RDH13 (101277554).
Links Retinol and Retinyl ester. Phosphatidylcholine + Retinol <=> 2-Acyl-sn-glycero-3-phosphocholine + Retinyl ester (R08387, EC 2.3.1.135). Catalysed by phosphatidylcholine-retinol O-acyltransferase: LRAT.
CoA <=> Acyl-carrier protein. CoA + Apo-[acyl-carrier protein] <=> Adenosine 3',5'-bisphosphate + Acyl-carrier protein (R01625, EC 2.7.8.-). Catalysed by 4'-phosphopantetheinyl transferase: AASDHPPT (101275483).
Pantetheine 4'-phosphate <=> Dephospho-CoA. Dephospho-CoA + H2O <=> Pantetheine 4'-phosphate + AMP (R03036, EC 3.6.1.9). Catalysed by ectonucleotide pyrophosphatase/phosphodiesterase family member 1/3: ENPP1 (101286409), ENPP3 (101286661).
Acetyl-CoA <=> Malonyl-CoA. Malonyl-CoA <=> Acetyl-CoA + CO2 (R00233, EC 4.1.1.9). Catalysed by malonyl-CoA decarboxylase: MLYCD (101283360).
Malonyl-CoA <=> Very-long-chain 3-oxoacyl-CoA. Very-long-chain acyl-CoA + Malonyl-CoA <=> Very-long-chain 3-oxoacyl-CoA + CO2 + CoA (R10825, EC 2.3.1.199). Catalysed by elongation of very long chain fatty acids protein 6: ELOVL6; elongation of very long chain fatty acids protein 2: ELOVL2 (101280861); elongation of very long chain fatty acids protein 5: ELOVL5 (101275572); elongation of very long chain fatty acids protein 1: ELOVL1 (101269204); elongation of very long chain fatty acids protein 3: ELOVL3 (101271502); elongation of very long chain fatty acids protein 4: ELOVL4 (101283409); elongation of very long chain fatty acids protein 7: ELOVL7 (101272522).
Acetoacetyl-CoA <=> Acetoacetate. Succinyl-CoA + Acetoacetate <=> Succinate + Acetoacetyl-CoA (R00410, EC 2.8.3.5). Catalysed by 3-oxoacid CoA-transferase: OXCT1 (101285661), 105747834, 117200095.
Acetoacetyl-CoA <=> Acetoacetate. ATP + Acetoacetate + CoA <=> AMP + Diphosphate + Acetoacetyl-CoA (R01357, EC 6.2.1.16). Catalysed by acetoacetyl-CoA synthetase: AACS (101285796).
Cholesterol <=> Cholesterol sulfate. Cholesterol + Sulfate <=> Cholesterol sulfate + H2O (R08941, EC 3.1.6.2). Catalysed by steryl-sulfatase: STS (101288711).
Cholesterol <=> Cholesterol sulfate. Cholesterol + 3'-Phosphoadenylyl sulfate <=> Cholesterol sulfate + Adenosine 3',5'-bisphosphate (R08977, EC 2.8.2.2). Catalysed by alcohol sulfotransferase: SULT2B1 (101269222).
3alpha,7alpha-Dihydroxy-5beta-cholestane <=> 3alpha,7alpha,12alpha-Trihydroxy-5beta-cholestane. 3alpha,7alpha-Dihydroxy-5beta-cholestane + [Reduced NADPH---hemoprotein reductase] + Oxygen <=> 3alpha,7alpha,12alpha-Trihydroxy-5beta-cholestane + [Oxidized NADPH---hemoprotein reductase] + H2O (R07204, EC 1.14.14.139). Catalysed by sterol 12-alpha-hydroxylase: 101285967.
Chenodeoxycholoyl-CoA <=> Chenodeoxycholate. Chenodeoxycholoyl-CoA + AMP + Diphosphate <=> Chenodeoxycholate + CoA + ATP (R08743, EC 6.2.1.7). Catalysed by solute carrier family 27 (fatty acid transporter), member 5: SLC27A5.
Episterol <=> 5,7,24(28)-Ergostatrienol. Episterol + 2 Ferrocytochrome b5 + Oxygen + 2 H+ <=> 5,7,24(28)-Ergostatrienol + 2 Ferricytochrome b5 + 2 H2O (R07505). Catalysed by Delta7-sterol 5-desaturase: SC5D.
24-Methylenecholesterol <=> 24-epi-Campesterol. 24-Methylenecholesterol + NADPH + H+ <=> 24-epi-Campesterol + NADP+ (R11096, EC 1.3.1.-). Catalysed by Delta24-sterol reductase: DHCR24.
beta-Alanine <=> beta-Alanyl-L-lysine. ATP + L-Lysine + beta-Alanine <=> ADP + Orthophosphate + beta-Alanyl-L-lysine (R00910, EC 6.3.2.11). Catalysed by carnosine synthase: CARNS1 (101285110).
beta-Alanine <=> Carnosine. ATP + L-Histidine + beta-Alanine <=> ADP + Orthophosphate + Carnosine (R01164, EC 6.3.2.11). Catalysed by carnosine synthase: CARNS1.
Carnosine <=> beta-Alanyl-N(pi)-methyl-L-histidine. S-Adenosyl-L-methionine + Carnosine <=> S-Adenosyl-L-homocysteine + beta-Alanyl-N(pi)-methyl-L-histidine (R02144, EC 2.1.1.22). Catalysed by carnosine N-methyltransferase: CARNMT1 (101270225).
beta-Alanine <=> Carnosine. Carnosine + H2O <=> beta-Alanine + L-Histidine (R01166, EC 3.4.13.18, 3.4.13.20). Catalysed by beta-Ala-His dipeptidase: CNDP1 (101281356); cytosolic nonspecific dipeptidase: CNDP2 (101280936).
beta-Alanine + N(pi)-Methyl-L-histidine <=> beta-Alanyl-N(pi)-methyl-L-histidine. ATP + N(pi)-Methyl-L-histidine + beta-Alanine <=> ADP + Orthophosphate + beta-Alanyl-N(pi)-methyl-L-histidine (R03286, EC 6.3.2.11). Catalysed by carnosine synthase: CARNS1.
beta-Alanine + N(pi)-Methyl-L-histidine <=> beta-Alanyl-N(pi)-methyl-L-histidine. beta-Alanyl-N(pi)-methyl-L-histidine + H2O <=> beta-Alanine + N(pi)-Methyl-L-histidine (R03288, EC 3.4.13.20). Catalysed by beta-Ala-His dipeptidase: CNDP1.
3-Oxopropanoate <=> beta-Alanine. beta-Alanine + 2-Oxoglutarate <=> 3-Oxopropanoate + L-Glutamate (R00908, EC 2.6.1.19). Catalysed by 4-aminobutyrate aminotransferase / (S)-3-amino-2-methylpropionate transaminase: ABAT.
Propanoyl-CoA <=> (S)-Methylmalonyl-CoA. (S)-Methylmalonyl-CoA <=> Propanoyl-CoA + CO2 (R00923, EC 4.1.1.-). Catalysed by ethylmalonyl-CoA/methylmalonyl-CoA decarboxylase: ECHDC1 (101270675).
Methylmalonate <=> (R)-Methylmalonyl-CoA. Methylmalonate + CoA + ATP <=> (R)-Methylmalonyl-CoA + AMP + Diphosphate (R03383, EC 6.2.1.-). Catalysed by malonyl-CoA/methylmalonyl-CoA synthetase: ACSF3 (101272385).
Propanoyl-CoA <=> 2-Methylacetoacetyl-CoA. Propanoyl-CoA + Acetyl-CoA <=> CoA + 2-Methylacetoacetyl-CoA (R00927, EC 2.3.1.16). Catalysed by acetyl-CoA acyltransferase 2: ACAA2; acetyl-CoA acyltransferase: HADHB; acetyl-CoA acyltransferase 1: ACAA1.
Propanoyl-CoA <=> Enzyme N6-(S-propyldihydrolipoyl)lysine. Propanoyl-CoA + Enzyme N6-(dihydrolipoyl)lysine <=> CoA + Enzyme N6-(S-propyldihydrolipoyl)lysine (R10998, EC 2.3.1.168). Catalysed by 2-oxoisovalerate dehydrogenase E2 component (dihydrolipoyl transacylase): DBT.
2,5-Dichloro-4-oxohex-2-enedioate <=> 2,5-Dichloro-carboxymethylenebut-2-en-4-olide. 2,5-Dichloro-carboxymethylenebut-2-en-4-olide + H2O <=> 2,5-Dichloro-4-oxohex-2-enedioate (R06835, EC 3.1.1.45). Catalysed by carboxymethylenebutenolidase: CMBL (101284418).
L-Glutamate <=> L-Glutamine. L-Glutamine + H2O <=> L-Glutamate + Ammonia (R00256, EC 3.5.1.2, 6.3.5.5). Catalysed by glutaminase: GLS (101272028), GLS2 (101280405); carbamoyl-phosphate synthase / aspartate carbamoyltransferase / dihydroorotase: CAD.
2-Oxoglutaramate <=> 2-Oxoglutarate. 2-Oxoglutaramate + H2O <=> 2-Oxoglutarate + Ammonia (R00269, EC 3.5.1.3). Catalysed by omega-amidase: NIT2 (101283591).
L-Glutamate <=> (S)-1-Pyrroline-5-carboxylate. (S)-1-Pyrroline-5-carboxylate + NAD+ + 2 H2O <=> L-Glutamate + NADH + H+ (R00707, EC 1.2.1.88). Catalysed by 1-pyrroline-5-carboxylate dehydrogenase: ALDH4A1.
2-Oxoglutarate <=> L-Glutamate. L-Glutamate + NAD+ + H2O <=> 2-Oxoglutarate + Ammonia + NADH + H+ (R00243, EC 1.4.1.3). Catalysed by glutamate dehydrogenase (NAD(P)+): GLUD1.
Glycine + 2-Oxoglutarate <=> Glyoxylate + L-Glutamate. Glycine + H2O + Oxygen <=> Glyoxylate + Ammonia + Hydrogen peroxide (R00366, EC 1.4.3.3). Catalysed by D-amino-acid oxidase: DAO (101271460).
Glyoxylate <=> Glycolate. Glycolate + NADP+ <=> Glyoxylate + NADPH + H+ (R00465, EC 1.1.1.79). Catalysed by glyoxylate/hydroxypyruvate reductase: GRHPR.
Glyoxylate <=> (4R)-4-Hydroxy-2-oxoglutarate. (4R)-4-Hydroxy-2-oxoglutarate <=> Pyruvate + Glyoxylate (R00471, EC 4.1.3.16). Catalysed by 4-hydroxy-2-oxoglutarate aldolase: HOGA1 (101271753).
(4R)-4-Hydroxy-2-oxoglutarate <=> L-erythro-4-Hydroxyglutamate. L-erythro-4-Hydroxyglutamate + 2-Oxoglutarate <=> (4R)-4-Hydroxy-2-oxoglutarate + L-Glutamate (R05052, EC 2.6.1.1). Catalysed by aspartate aminotransferase, cytoplasmic: GOT1L1, GOT1; aspartate aminotransferase, mitochondrial: GOT2.
L-erythro-4-Hydroxyglutamate <=> L-1-Pyrroline-3-hydroxy-5-carboxylate. L-1-Pyrroline-3-hydroxy-5-carboxylate + NAD+ + 2 H2O <=> L-erythro-4-Hydroxyglutamate + NADH + H+ (R04444, EC 1.2.1.88). Catalysed by 1-pyrroline-5-carboxylate dehydrogenase: ALDH4A1.
L-erythro-4-Hydroxyglutamate <=> L-1-Pyrroline-3-hydroxy-5-carboxylate. L-1-Pyrroline-3-hydroxy-5-carboxylate + NADP+ + 2 H2O <=> L-erythro-4-Hydroxyglutamate + NADPH + H+ (R04445, EC 1.2.1.88). Catalysed by 1-pyrroline-5-carboxylate dehydrogenase: ALDH4A1.
L-erythro-4-Hydroxyglutamate <=> L-4-Hydroxyglutamate semialdehyde. L-erythro-4-Hydroxyglutamate + NADH + H+ <=> L-4-Hydroxyglutamate semialdehyde + NAD+ + H2O (R05051, EC 1.2.1.88). Catalysed by 1-pyrroline-5-carboxylate dehydrogenase: ALDH4A1.
L-Serine + Glyoxylate <=> Glycine + Hydroxypyruvate. L-Serine + Pyruvate <=> Hydroxypyruvate + L-Alanine (R00585, EC 2.6.1.51). Catalysed by alanine-glyoxylate transaminase / serine-glyoxylate transaminase / serine-pyruvate transaminase: AGXT.
Pyridoxine <=> Pyridoxine phosphate. ATP + Pyridoxine <=> ADP + Pyridoxine phosphate (R01909, EC 2.7.1.35). Catalysed by pyridoxine kinase: PDXK (101282696).
Pyridoxine <=> Pyridoxine phosphate. Pyridoxine + Orthophosphate <=> Pyridoxine phosphate + H2O (R01911, EC 3.1.3.74). Catalysed by pyridoxal phosphate phosphatase PHOSPHO2: 101284599, PHOSPHO2 (101285843).
Hydroxypyruvate <=> 2-Hydroxy-3-oxopropanoate (R01394, EC 5.3.1.22). Catalysed by hydroxypyruvate isomerase: HYI (101289874).
Glycine <=> L-2-Amino-3-oxobutanoic acid. Acetyl-CoA + Glycine <=> CoA + L-2-Amino-3-oxobutanoic acid (R00371, EC 2.3.1.29). Catalysed by glycine C-acetyltransferase: GCAT (101273976).
Glycine <=> L-Threonine. L-Threonine <=> Glycine + Acetaldehyde (R00751, EC 4.1.2.48). Catalysed by threonine aldolase: 101288592.
L-Threonine <=> L-2-Amino-3-oxobutanoic acid. L-Threonine + NAD+ <=> L-2-Amino-3-oxobutanoic acid + NADH + H+ (R01465, EC 1.1.1.103). Catalysed by threonine 3-dehydrogenase: 101284691.
L-Aspartate <=> N-Acetyl-L-aspartate. Acetyl-CoA + L-Aspartate <=> CoA + N-Acetyl-L-aspartate (R00487, EC 2.3.1.17). Catalysed by aspartate N-acetyltransferase: ASPNAT (101289374).
L-Aspartate <=> N-Acetyl-L-aspartate. N-Acetyl-L-aspartate + H2O <=> Acetate + L-Aspartate (R00488, EC 3.5.1.15). Catalysed by aspartoacylase: ASPA (101275918).
D-Aspartate <=> Oxaloacetate. D-Aspartate + H2O + Oxygen <=> Oxaloacetate + Ammonia + Hydrogen peroxide (R00359, EC 1.4.3.1). Catalysed by D-aspartate oxidase: DDO (101283041).
Acetate <=> Acetyl-CoA. Acetyl-CoA + H2O <=> CoA + Acetate (R00227, EC 3.1.2.1). Catalysed by acetyl-CoA hydrolase: ACOT12 (101285482).
Acetate <=> Acetyl adenylate. ATP + Acetate <=> Diphosphate + Acetyl adenylate (R00316, EC 6.2.1.1). Catalysed by acetyl-CoA synthetase: ACSS2, ACSS1.
Acetyl adenylate <=> Acetyl-CoA. Acetyl adenylate + CoA <=> AMP + Acetyl-CoA (R00236, EC 6.2.1.1). Catalysed by acetyl-CoA synthetase: ACSS2, ACSS1.
Acetaldehyde <=> Acetate. Acetaldehyde + NAD+ + H2O <=> Acetate + NADH + H+ (R00710, EC 1.2.1.3). Catalysed by aldehyde dehydrogenase (NAD+): ALDH3A2, ALDH16A1, ALDH1B1, ALDH2; aldehyde dehydrogenase family 9 member A1: ALDH9A1; aldehyde dehydrogenase family 7 member A1: ALDH7A1.
Acetaldehyde <=> Acetate. Acetaldehyde + NADP+ + H2O <=> Acetate + NADPH + H+ (R00711, EC 1.2.1.5). Catalysed by aldehyde dehydrogenase (NAD(P)+): ALDH3B2, ALDH3A1, ALDH3B1.
Pyruvate <=> (R)-Lactate. (R)-Lactate + 2 Ferricytochrome c <=> Pyruvate + 2 Ferrocytochrome c + 2 H+ (R00197, EC 1.1.2.4). Catalysed by D-lactate dehydrogenase (cytochrome): LDHD (101284755).
Acetyl phosphate <=> Acetate. Acetyl phosphate + H2O <=> Acetate + Orthophosphate (R00317, EC 3.6.1.7). Catalysed by acylphosphatase: ACYP2 (101269519), ACYP1 (101285480).
Pyruvate <=> Acetyl-CoA. Pyruvate + CoA + NAD+ <=> Acetyl-CoA + CO2 + NADH + H+ (R00209, EC 1.2.1.104). Catalysed by pyruvate dehydrogenase E1 component subunit alpha: PDHA1 (101271664), PDHA2 (101288495); pyruvate dehydrogenase E1 component subunit beta: PDHB (101287798); dihydrolipoyl dehydrogenase: DLD; pyruvate dehydrogenase E2 component (dihydrolipoyllysine-residue acetyltransferase): DLAT (101273381).
Pyruvate <=> (S)-Lactate. (S)-Lactate + NAD+ <=> Pyruvate + NADH + H+ (R00703, EC 1.1.1.27). Catalysed by L-lactate dehydrogenase: LDHA (101272057), 101272816, LDHAL6B (101273820), 101282118, LDHB (101287134).
Pyruvate <=> L-Cysteine. L-Cysteine + H2O <=> Hydrogen sulfide + Pyruvate + Ammonia (R00782, EC 4.4.1.1, 4.4.1.13). Catalysed by kynurenine---oxoglutarate transaminase / cysteine-S-conjugate beta-lyase / glutamine---phenylpyruvate transaminase: KYAT3, KYAT1; cystathionine gamma-lyase: CTH.
L-Cystine <=> Thiocysteine. L-Cystine + H2O <=> Pyruvate + Ammonia + Thiocysteine (R02408, EC 4.4.1.1, 4.4.1.13). Catalysed by kynurenine---oxoglutarate transaminase / cysteine-S-conjugate beta-lyase / glutamine---phenylpyruvate transaminase: KYAT3, KYAT1; cystathionine gamma-lyase: CTH.
L-Cysteate <=> 3-Sulfopyruvate. L-Cysteate + 2-Oxoglutarate <=> 3-Sulfopyruvate + L-Glutamate (R02433, EC 2.6.1.1). Catalysed by aspartate aminotransferase, cytoplasmic: GOT1L1, GOT1; aspartate aminotransferase, mitochondrial: GOT2.
Pyruvate <=> Mercaptopyruvate. Mercaptopyruvate + Thioredoxin <=> Hydrogen sulfide + Pyruvate + Thioredoxin disulfide (R03105, EC 2.8.1.2). Catalysed by thiosulfate/3-mercaptopyruvate sulfurtransferase: MPST (101289269), TST (101289668).
Mercaptopyruvate <=> L-Cysteine. L-Cysteine + 2-Oxoglutarate <=> Mercaptopyruvate + L-Glutamate (R00895, EC 2.6.1.3). Catalysed by cysteine transaminase: CISD1 (101280795).
3-Sulfinylpyruvate <=> 3-Sulfino-L-alanine. 3-Sulfino-L-alanine + 2-Oxoglutarate <=> 3-Sulfinylpyruvate + L-Glutamate (R02619, EC 2.6.1.1). Catalysed by aspartate aminotransferase, cytoplasmic: GOT1L1, GOT1; aspartate aminotransferase, mitochondrial: GOT2.
3-Sulfino-L-alanine <=> L-Cysteine. L-Cysteine + Oxygen <=> 3-Sulfino-L-alanine (R00893, EC 1.13.11.20). Catalysed by cysteine dioxygenase: 101279789.
L-Cysteine + [Enzyme]-cysteine <=> [Enzyme]-S-sulfanylcysteine. [Enzyme]-cysteine + L-Cysteine <=> [Enzyme]-S-sulfanylcysteine + L-Alanine (R07460, EC 2.8.1.7). Catalysed by cysteine desulfurase: NFS1 (101287982).
3-Sulfino-L-alanine <=> Hypotaurine. 3-Sulfino-L-alanine <=> Hypotaurine + CO2 (R02466, EC 4.1.1.15, 4.1.1.29). Catalysed by glutamate decarboxylase: GAD2, GAD1; sulfinoalanine decarboxylase / aspartate 1-decarboxylase: CSAD, GADL1.
Taurine <=> L-Cysteate. L-Cysteate <=> Taurine + CO2 (R01682, EC 4.1.1.15, 4.1.1.29). Catalysed by glutamate decarboxylase: GAD2, GAD1; sulfinoalanine decarboxylase / aspartate 1-decarboxylase: CSAD, GADL1.
Hypotaurine <=> Taurine. Hypotaurine + NADPH + H+ + Oxygen <=> Taurine + NADP+ + H2O (R12959, EC 1.8.1.-). Catalysed by dimethylaniline monooxygenase (N-oxide forming) / hypotaurine monooxygenase: FMO1 (101269376), FMO4 (101269624), 101270020, FMO2 (101270619), 101270999, FMO3 (101290294).
Mercaptopyruvate <=> L-Cysteine. L-Cysteine + 2-Oxoglutarate <=> Mercaptopyruvate + Glutamate (R00896, EC 2.6.1.1). Catalysed by aspartate aminotransferase, cytoplasmic: GOT1L1, GOT1; aspartate aminotransferase, mitochondrial: GOT2.
Phosphoenolpyruvate <=> Pyruvate. Nucleoside triphosphate + Pyruvate <=> NDP + Phosphoenolpyruvate (R02320, EC 2.7.1.40). Catalysed by pyruvate kinase: PKM; pyruvate kinase isozymes R/L: PKLR.
Oxaloacetate <=> L-Aspartate. L-Aspartate + H2O + Oxygen <=> Oxaloacetate + Ammonia + Hydrogen peroxide (R00357, EC 1.4.3.2). Catalysed by L-amino-acid oxidase: 101272245, IL4I1.
2-Oxoglutarate <=> Succinyl-CoA. 2-Oxoglutarate + CoA + NAD+ <=> Succinyl-CoA + CO2 + NADH + H+ (R08549, EC 1.2.1.105). Catalysed by 2-oxoglutarate dehydrogenase E1 component: OGDH, OGDHL; dihydrolipoyl dehydrogenase: DLD; 2-oxoglutarate dehydrogenase E2 component (dihydrolipoamide succinyltransferase): DLST.
D-Glutamate <=> D-Glutamine. D-Glutamine + H2O <=> D-Glutamate + Ammonia (R01579, EC 3.5.1.2). Catalysed by glutaminase: GLS, GLS2.
D-Glutamate <=> 5-Oxo-D-proline. D-Glutamate <=> 5-Oxo-D-proline + H2O (R01583, EC 4.2.1.48). Catalysed by D-glutamate cyclase: DGLUCY (101287758).
trans,trans-Farnesyl diphosphate <=> Squalene. 2 trans,trans-Farnesyl diphosphate + NADPH + H+ <=> Squalene + 2 Diphosphate + NADP+ (R06223, EC 2.5.1.21). Catalysed by farnesyl-diphosphate farnesyltransferase: FDFT1.
Lanosterol <=> 4,4-Dimethyl-5alpha-cholesta-8,14,24-trien-3beta-ol. Lanosterol + 6 Reduced ferredoxin + 6 H+ + 3 Oxygen <=> 4,4-Dimethyl-5alpha-cholesta-8,14,24-trien-3beta-ol + Formate + 6 Oxidized ferredoxin + 4 H2O (R12323, EC 1.14.15.36). Catalysed by sterol 14alpha-demethylase: 101275315.
Zymosterol <=> 5alpha-Cholesta-7,24-dien-3beta-ol (R04804, EC 5.3.3.5). Catalysed by cholestenol Delta-isomerase: EBP.
Desmosterol <=> Cholesterol. Cholesterol + NADP+ <=> Desmosterol + H+ + NADPH (R01457, EC 1.3.1.72). Catalysed by Delta24-sterol reductase: DHCR24.
7-Dehydrodesmosterol <=> 7-Dehydrocholesterol. 7-Dehydrodesmosterol + NADPH + H+ <=> 7-Dehydrocholesterol + NADP+ (R07507, EC 1.3.1.72). Catalysed by Delta24-sterol reductase: DHCR24.
Lathosterol <=> 5alpha-Cholesta-7,24-dien-3beta-ol. Lathosterol + NADP+ <=> 5alpha-Cholesta-7,24-dien-3beta-ol + NADPH + H+ (R05703, EC 1.3.1.72). Catalysed by Delta24-sterol reductase: DHCR24.
2-Methylpropanoyl-CoA <=> 2-Methylprop-2-enoyl-CoA. 2-Methylpropanoyl-CoA + Acceptor <=> 2-Methylprop-2-enoyl-CoA + Reduced acceptor (R02661, EC 1.3.8.1, 1.3.8.5, 1.3.8.7, 1.3.99.-). Catalysed by butyryl-CoA dehydrogenase: ACADS; acyl-CoA dehydrogenase: ACADM; short-chain 2-methylacyl-CoA dehydrogenase: 101281709, ACADSB; isobutyryl-CoA dehydrogenase: ACAD8 (101271795).
2-Methylprop-2-enoyl-CoA <=> (S)-3-Hydroxyisobutyryl-CoA. 2-Methylprop-2-enoyl-CoA + H2O <=> (S)-3-Hydroxyisobutyryl-CoA (R04224, EC 4.2.1.17). Catalysed by enoyl-CoA hydratase: ECHS1; enoyl-CoA hydratase / 3-hydroxyacyl-CoA dehydrogenase / 3,2-trans-enoyl-CoA isomerase: EHHADH; enoyl-CoA hydratase / long-chain 3-hydroxyacyl-CoA dehydrogenase: HADHA.
(S)-3-Hydroxyisobutyryl-CoA <=> (S)-3-Hydroxyisobutyrate. (S)-3-Hydroxyisobutyryl-CoA + H2O <=> CoA + (S)-3-Hydroxyisobutyrate (R05064, EC 3.1.2.4). Catalysed by 3-hydroxyisobutyryl-CoA hydrolase: HIBCH.
(S)-3-Hydroxyisobutyrate <=> (S)-Methylmalonate semialdehyde. (S)-3-Hydroxyisobutyrate + NAD+ <=> (S)-Methylmalonate semialdehyde + NADH + H+ (R05066, EC 1.1.1.31). Catalysed by 3-hydroxyisobutyrate dehydrogenase: HIBADH (101288036).
(S)-Methylmalonate semialdehyde <=> Propanoyl-CoA. (S)-Methylmalonate semialdehyde + CoA + NAD+ <=> Propanoyl-CoA + CO2 + NADH + H+ (R00935, EC 1.2.1.27). Catalysed by malonate-semialdehyde dehydrogenase (acetylating) / methylmalonate-semialdehyde dehydrogenase: ALDH6A1.
(S)-Methylmalonate semialdehyde <=> Methylmalonate. (S)-Methylmalonate semialdehyde + NAD+ + H2O <=> Methylmalonate + NADH + H+ (R03869, EC 1.2.1.3). Catalysed by aldehyde dehydrogenase (NAD+): ALDH3A2, ALDH16A1, ALDH1B1, ALDH2; aldehyde dehydrogenase family 9 member A1: ALDH9A1; aldehyde dehydrogenase family 7 member A1: ALDH7A1.
(S)-Methylmalonate semialdehyde <=> Methylmalonate. Methylmalonate + Hydrogen peroxide <=> (S)-Methylmalonate semialdehyde + Oxygen + H2O (R03871, EC 1.2.3.1). Catalysed by aldehyde oxidase: AOX1.
(S)-Methylmalonate semialdehyde <=> L-3-Aminoisobutanoate. L-3-Aminoisobutanoate + 2-Oxoglutarate <=> (S)-Methylmalonate semialdehyde + L-Glutamate (R04188, EC 2.6.1.22). Catalysed by 4-aminobutyrate aminotransferase / (S)-3-amino-2-methylpropionate transaminase: ABAT.
2-Methylpropanoyl-CoA <=> [Dihydrolipoyllysine-residue (2-methylpropanoyl)transferase] S-(2-methylpropanoyl)dihydrolipoyllysine. 2-Methylpropanoyl-CoA + Enzyme N6-(dihydrolipoyl)lysine <=> CoA + [Dihydrolipoyllysine-residue (2-methylpropanoyl)transferase] S-(2-methylpropanoyl)dihydrolipoyllysine (R02662, EC 2.3.1.168). Catalysed by 2-oxoisovalerate dehydrogenase E2 component (dihydrolipoyl transacylase): DBT.
(9Z,12Z,15Z)-Octadecatrienoic acid <=> Phosphatidylcholine. Phosphatidylcholine + H2O <=> 1-Acyl-sn-glycero-3-phosphocholine + (9Z,12Z,15Z)-Octadecatrienoic acid (R07859, EC 3.1.1.4). Catalysed by secretory phospholipase A2: PLA2G12B (101269636), 101271114, 101271361, PLA2G2F (101271607), PLA2G3 (101274156), PLA2G1B (101282600), PLA2G12A (101284911), 101285862, 101289960; phospholipase B1, membrane-associated: PLB1 (101277000); cytosolic phospholipase A2: PLA2G4F (101269805), PLA2G4E (101270052), PLA2G4A (101270543), PLA2G4D (101286206), PLA2G4B (117195357); calcium-independent phospholipase A2: PLA2G6 (101277123); HRAS-like suppressor 3: 101288356.
Phosphatidylcholine <=> Phosphatidate. Phosphatidylcholine + H2O <=> Phosphatidate + Choline (R01310, EC 3.1.4.4). Catalysed by phospholipase D1/2: PLD2 (101278706), PLD1 (101284082); phospholipase D3/4: PLD3 (101270872), PLD4 (101276131).
Phosphatidylcholine <=> Phosphatidylserine. Phosphatidylcholine + L-Serine <=> Phosphatidylserine + Choline (R07377). Catalysed by phosphatidylserine synthase 1: PTDSS1 (101282742).
(9Z,12Z,15Z)-Octadecatrienoic acid <=> Phosphatidylcholine. Phosphatidylcholine + H2O <=> 2-Acyl-sn-glycero-3-phosphocholine + (9Z,12Z,15Z)-Octadecatrienoic acid (R07860, EC 3.1.1.32). Catalysed by HRAS-like suppressor 3: 101288356.
Phenylpyruvate <=> 2-Hydroxyphenylacetate. Phenylpyruvate + Oxygen <=> 2-Hydroxyphenylacetate + CO2 (R01372, EC 1.13.11.27). Catalysed by 4-hydroxyphenylpyruvate dioxygenase: HPD.
Phenylpyruvate <=> 2-Hydroxy-3-phenylpropenoate (R01378, EC 5.3.2.1). Catalysed by phenylpyruvate tautomerase: MIF (101276106).
